One subsystem of iRH830_blood_KO_aspta.smbl (St659/SodalisFBAEvolution), a genome-scale metabolic model of an organism or community that the file does not name: 8 reactions.
The model file names no subsystems; reactions are grouped by the subsystem or pathway that their identifiers have in BiGG, VMH, KEGG or MetaCyc, so a group may be only a fragment of its pathway.

1. 4-hydroxy-L-threonine aldolase
   4-Hydroxy-L-threonine ⇌ Glycolaldehyde + Glycine  (cytosol)

2. Glycine hydroxymethyltransferase, reversible, EC 2.1.2.1
   L-Serine + 5,6,7,8-Tetrahydrofolate ⇌ Glycine + H2O + 5,10-Methylenetetrahydrofolate  (cytosol)

3. Glycerate kinase, EC 2.7.1.165, 2.7.1.31
   ATP C10H12N5O13P3 + (R)-Glycerate → D-Glycerate 2-phosphate + ADP C10H12N5O10P2 + H+  (cytosol)

4. Phosphoglycerate dehydrogenase, EC 1.1.1.95
   3-Phospho-D-glycerate + NAD+ → 3-Phosphohydroxypyruvate + H+ + NADH  (cytosol)

5. Phosphoserine transaminase, EC 2.6.1.52
   3-Phosphohydroxypyruvate + L-Glutamate → 2-Oxoglutarate + O-Phospho-L-serine  (cytosol)

6. Phosphoserine phosphatase (L-serine), EC 3.1.3.3
   H2O + O-Phospho-L-serine → Phosphate + L-Serine  (cytosol)

7. L-serine deaminase, EC 4.3.1.15, 4.3.1.17, 4.3.1.19
   L-Serine → Ammonium + Pyruvate  (cytosol)

8. Sarcosine oxidase, EC 1.5.3.1
   H2O + O2 + Sarcosine C3H7NO2 → Formaldehyde + Glycine + Hydrogen peroxide  (cytosol)

Subsystem: Glycine and Serine Metabolism